AGORA2 Salmonella enterica subsp enterica serovar Montevideo str ATCC BAA710: Vitamin B6 metabolism
Organism: Salmonella enterica subsp enterica serovar Montevideo str ATCC BAA710
13 reactions and 13 genes.

1. pyridoxine 5-phosphate synthase (PDX5PSYN), EC 2.6.99.2
   3-Amino-2-oxopropyl phosphate + 1-deoxy-D-xylulose 5-phosphate => 2 Water + proton + Pyridoxine 5-phosphate + hydrogenphosphate  (cytosol)
   Genes: 749953.3.1121.peg

2. Pyridoxine 5-Phosphate Oxidase (PDX5PO), EC 1.4.3.5
   O2 + Pyridoxine 5-phosphate => Hydrogen peroxide + Pyridoxal 5-phosphate  (cytosol)
   Genes: 749953.3.4215.peg

3. Pyridoxal 5-Phosphate Phosphatase (PYDXPP), EC 3.1.3.74
   Water + Pyridoxal 5-phosphate => hydrogenphosphate + Pyridoxal  (cytosol)
   Genes: 749953.3.3624_16.peg

4. Pyridoxal Kinase (PYDXK), EC 2.7.1.35
   ATP + Pyridoxal => ADP + proton + Pyridoxal 5-phosphate  (cytosol)
   Genes: 749953.3.4217_11.peg or 749953.3.967_11.peg

5. pyridoxine 5-phosphate oxidase (anaerboic (PDX5PO2), EC 1.4.3.5
   Nicotinamide adenine dinucleotide + Pyridoxine 5-phosphate => proton + Nicotinamide adenine dinucleotide - reduced + Pyridoxal 5-phosphate  (cytosol)

6. Erythronate 4-phosphate (4per) dehydrogenase (PERD), EC 1.1.1.290
   4-Phospho-D-erythronate + Nicotinamide adenine dinucleotide <=> proton + Nicotinamide adenine dinucleotide - reduced + 2-Oxo-3-hydroxy-4-phosphobutanoate  (cytosol)
   Genes: 749953.3.905_3.peg

7. O-Phospho-4-hydroxy-L-threonine:2-oxoglutarate aminotransferase (OHPBAT), EC 2.6.1.52
   L-glutamate + 2-Oxo-3-hydroxy-4-phosphobutanoate <=> 2-Oxoglutarate + O-Phospho-4-hydroxy-L-threonine  (cytosol)
   Genes: 749953.3.3778.peg

8. 4-Hydroxy-L-threonine synthase (4HTHRS), EC 4.2.3.1
   Water + O-Phospho-4-hydroxy-L-threonine => 4-Hydroxy-L-threonine + hydrogenphosphate  (cytosol)
   Genes: SEEM710_RS23125

9. NAD-dependent threonine 4-phosphate dehydrogenase (PHTHRDH), EC 1.1.1.262
   Nicotinamide adenine dinucleotide + O-Phospho-4-hydroxy-L-threonine <=> 2-Amino-3-oxo-4-phosphonooxybutyrate + proton + Nicotinamide adenine dinucleotide - reduced  (cytosol)
   Genes: 749953.3.3428_6.peg or 749953.3.3506_7.peg

10. Pyridoxine biosynthesis glutamine amidotransferase (PLPS), EC 2.4.2.-
   Glyceraldehyde 3-phosphate + L-glutamine + D-ribulose 5-phosphate(2-) => L-glutamate + 3 Water + proton + hydrogenphosphate + Pyridoxal 5-phosphate  (cytosol)

11. Pyridoxamine Kinase (PYDAMK), EC 2.7.1.35
   ATP + Pyridoxamine => ADP + proton + Pyridoxamine 5-phosphate  (cytosol)
   Genes: SEEM710_RS43155 or SEEM710_RS27740

12. Pyridoxamine 5-Phosphate Oxidase (PYAM5POr), EC 1.4.3.5
   Water + O2 + Pyridoxamine 5-phosphate => Hydrogen peroxide + Ammonium + Pyridoxal 5-phosphate  (cytosol)
   Genes: SEEM710_RS43145

13. Pyridoxine Kinase (PYDXNK), EC 2.7.1.35
   ATP + Pyridoxine => ADP + proton + Pyridoxine 5-phosphate  (cytosol)
   Genes: SEEM710_RS27740 or SEEM710_RS43155